Lactobacillus gasseri ATCC 33323 (Tjmoutinho/Lactobacillus): One carbon pool by folate
Organism: Lactobacillus gasseri ATCC 33323 = JCM 1131
8 reactions and 5 genes.
The model file names no subsystems; reactions are grouped by the subsystem or pathway that their identifiers have in BiGG, VMH, KEGG or MetaCyc, so a group may be only a fragment of its pathway.

1. 5,10-methylenetetrahydrofolate:NADP+ oxidoreductase (rxn00907_c), EC 1.5.1.5
   NADP + 5-10-Methylenetetrahydrofolate ⇌ NADPH + 5-10-Methenyltetrahydrofolate  (cytosol)
   Genes: 324831_._13_._peg_._733 and 324831_._13_._peg_._733

2. 5,10-Methenyltetrahydrofolate 5-hydrolase(decyclizing) (rxn01211_c), EC 3.5.4.9
   H2O + 5-10-Methenyltetrahydrofolate ⇌ H+ + 10-Formyltetrahydrofolate  (cytosol)
   Genes: 324831_._13_._peg_._1005 or (324831_._13_._peg_._733 and 324831_._13_._peg_._733)

3. Formate:tetrahydrofolate ligase (ADP-forming) (rxn00690_c), EC 6.3.4.3
   ATP + Formate + Tetrahydrofolate ⇌ ADP + Phosphate + 10-Formyltetrahydrofolate  (cytosol)
   Genes: 324831_._13_._peg_._1005

4. 5-Formyltetrahydrofolate:L-glutamate N-formiminotransferase (rxn02283_c), EC 2.1.2.5
   L-Glutamate + 5-Formyltetrahydrofolate ⇌ H+ + Tetrahydrofolate + N-Formyl-L-glutamate  (cytosol)
   Genes: 324831_._13_._peg_._743

5. 5,6,7,8-Tetrahydrofolate:NADP+ oxidoreductase (rxn00686_c), EC 1.5.1.3
   NADP + Tetrahydrofolate ⇌ NADPH + H+ + Dihydrofolate  (cytosol)
   Genes: 324831_._13_._peg_._813

6. Dihydrofolate:NADP+ oxidoreductase (rxn01602_c), EC 1.5.1.3
   NADP + Dihydrofolate ⇌ NADPH + H+ + Folate  (cytosol)
   Genes: 324831_._13_._peg_._813

7. 5-Formyltetrahydrofolate cyclo-ligase (ADP-forming) (rxn01653_c), EC 6.3.3.2
   ATP + 5-Formyltetrahydrofolate → ADP + Phosphate + 5-10-Methenyltetrahydrofolate  (cytosol)
   Genes: 324831_._13_._peg_._1374

8. 5-methyltetrahydrofolate:NADP+ oxidoreductase (rxn00910_c), EC 1.5.1.20
   NADPH + H+ + 5-10-Methylenetetrahydrofolate → NADP + 5-Methyltetrahydrofolate  (cytosol)

Genes: 324831_._13_._peg_._733, 324831_._13_._peg_._743, 324831_._13_._peg_._1005, 324831_._13_._peg_._1374, 324831_._13_._peg_._813